PWY-8328 in an organism or community that the file does not name
Subsystem of GCA_003086385 (mjrimon/Sulfolobus-panGEM), a genome-scale metabolic model of an organism or community that the file does not name. It holds 3 reactions and 1 gene.
The model file names no subsystems; reactions are grouped by the subsystem or pathway that their identifiers have in BiGG, VMH, KEGG or MetaCyc, so a group may be only a fragment of its pathway.

1. Acetate:CoA ligase (AMP-forming) (rxn00175_c0), EC 6.2.1.1
   ATP + CoA + Acetate -> H+ + PPi + AMP + Acetyl-CoA  (cytosol)
   Genes: gp_WP_062421136_1

2. ATP:acetate adenylyltransferase (rxn00226_c0), EC 6.2.1.1
   ATP + Acetate -> PPi + Acetyl adenylate  (cytosol)
   Genes: gp_WP_062421136_1

3. acetyl adenylate:CoA acetyltransferase (rxn00176_c0), EC 6.2.1.1
   CoA + Acetyl adenylate -> H+ + AMP + Acetyl-CoA  (cytosol)
   Genes: gp_WP_062421136_1